Exchange and demand reactions in Saccharomyces cerevisiae S288C
Subsystem of iMM904 (bheavner/yeast_models), a genome-scale metabolic model of Saccharomyces cerevisiae S288C. It holds 164 reactions.

Boundary reactions, extra_organism, leaves the system: 1 3 beta D Glucan; 2 Hydroxybutyrate; 2 methylbutyl acetate; 2 methylbutyraldehyde; 2 methyl 1 butanol; 2 methylpropanal; 2 phenylethanol; 3 Carboxy 3 hydroxy 4 methylpentanoate; 3 Methylbutanal; S 3 Methyl 2 oxopentanoate; 4 Aminobutanoate; 4 Aminobenzoate; 5 Amino 4 oxopentanoate; 8 Amino 7 oxononanoate; N N bisformyl dityrosine; L Arabinitol; Acetate; Acetaldehyde; Acetic ester; Adenine; Adenosine; 2 Oxoglutarate; L Alanine; Allantoin; Allantoate; S Adenosyl L methionine; D Arabinose; L Arabinose; L Arginine; L Asparagine; L Aspartate; R R 2 3 Butanediol; Biotin; Choline; Citrate; CO2; L Carnitine; Cytosine; L Cysteine; Cytidine; Deoxyadenosine; 7 8 Diaminononanoate; Decanoate n C100; Deoxycytidine; Dodecanoate n C120; Deoxyguanosine; Deoxyinosine; dTTP; Deoxyuridine; episterol; episterol ester yeast specific; Ergosterol; ergosterol ester yeast specific; Ethanolamine; Ethanol; fecosterol; fecosterol ester yeast specific; FMN; Formate; D Fructose; Fumarate; sn Glycero 3 phosphocholine; sn Glycero 3 phospho 1 inositol; D Galactose; D Galacturonate; D Glucosamine 6 phosphate; Glycolaldehyde; L Glutamine; L Glutamate; Glyoxylate; Glycine; Glycerol; Guanosine; Oxidized glutathione; Reduced glutathione; Guanine; Hexadecanoate n C160; Hexadecenoate n C161; hexacosanoate n C260; L Histidine; Hypoxanthine; isoamyl acetate; Isoamyl alcohol; isobutyl acetate; isobutyl alcohol; Indole 3 acetaldehyde; L Isoleucine; Indole 3 ethanol; myo Inositol; Inosine; D Lactate; L Lactate; Lanosterol; lanosterol ester yeast specific; L Leucine; L Lysine; L Malate; Maltose; D Mannose; Melibiose; L Methionine; S Methyl L methionine; Nicotinate; Nicotinamide adenine dinucleotide phosphate; NMN; Oxaloacetate; octadecanoate n C180; octadecenoate n C181; octadecadienoate n C182; Ornithine; Phenylacetaldehyde; Adenosine 3 5 bisphosphate; Phosphatidylcholine yeast specific; Pectin; peptide; L Phenylalanine; Phenethyl acetate; R Pantothenate; L Proline; phosphatidyl 1D myo inositol yeast specific; Putrescine; Pyruvate; D Ribose; Riboflavin; D Sorbitol; L Sorbitol; L Serine; Sulfite; Spermidine; Spermine; L Sorbose; Succinate; Sucrose; Taurine; Thiamin; Thiamin monophosphate; Thiamine diphosphate; L Threonine; Thymine; Thymidine; Trehalose; L Tryptophan; tetradecanoate n C140; L Tyrosine; Uracil; Urea; Uridine; L Valine; Xanthine; Xanthosine.
Boundary reactions, extra_organism, leaves the system: D Xylose; Xylitol; zymosterol; zymosterol ester yeast specific.
Boundary reactions, extra_organism, both ways: Fe2; D Glucose; H2O; H; potassium; Sodium; Ammonium; O2; Phosphate; Sulfate.